One subsystem of Mergem of draft translated to metanetx (mergem v1.1.0) (natJimenez/eukaryo_methods), a genome-scale metabolic model of an organism or community that the file does not name: 3 reactions and 26 genes.
The model file names no subsystems; reactions are grouped by the subsystem or pathway that their identifiers have in BiGG, VMH, KEGG or MetaCyc, so a group may be only a fragment of its pathway.

- ethanol + hydrogen peroxide -> 2 H2O + acetaldehyde in the cytosol. ethanol peroxidase, encoded by gp_EGV__NINE____SEVEN____NINE____FOUR____TWO______FOUR____SIX______ONE__ or gp_EGV__NINE____FOUR____TWO____ZERO____FOUR______FOUR____SIX______ONE__.
- acetaldehyde + H2O + NAD+ -> acetate + NADH + 2 H+ in the cytosol. aldehyde dehydrogenase (NAD+), encoded by gp_EGW__ONE____TWO____FOUR____THREE____NINE______FOUR____SIX______ONE__ or gp_EGW__ONE____FOUR____TWO____THREE____NINE______FOUR____SIX______ONE__ or gp_EGW__ZERO____SEVEN____NINE____ONE____SIX______FOUR____SIX______ONE__ or gp_EGW__ZERO____ONE____TWO____EIGHT____FIVE______FOUR____SIX______ONE__ or gp_EGW__ZERO____FIVE____EIGHT____FIVE____EIGHT______FOUR____SIX______ONE__ or gp_EGW__ONE____TWO____THREE____SIX____FOUR______FOUR____SIX______ONE__ or gp_EGW__ZERO____SIX____FIVE____FIVE____SIX______FOUR____SIX______ONE__ or gp_EGW__ONE____FOUR____TWO____EIGHT____TWO______FOUR____SIX______ONE__ or gp_EGW__ZERO____SEVEN____FOUR____THREE____ONE______FOUR____SIX______ONE__ or gp_EGW__ZERO____TWO____FIVE____ONE____SEVEN______FOUR____SIX______ONE__ or gp_EGW__ZERO____FOUR____ZERO____ZERO____FOUR______FOUR____SIX______ONE__ or gp_EGW__ZERO____ONE____TWO____EIGHT____SIX______FOUR____SIX______ONE__ or gp_EGV__NINE____NINE____EIGHT____NINE____FIVE______FOUR____SIX______ONE__ or gp_EGV__NINE____TWO____NINE____ONE____ONE______FOUR____SIX______ONE__ or gp_EGW__ZERO____TWO____FIVE____ONE____SIX______FOUR____SIX______ONE__ or gp_EGV__NINE____SEVEN____SEVEN____ZERO____ONE______FOUR____SIX______ONE__ or gp_EGV__NINE____TWO____NINE____TWO____THREE______FOUR____SIX______ONE__ or gp_EGV__NINE____ONE____NINE____FOUR____NINE______FOUR____SIX______ONE__ or gp_EGV__NINE____THREE____EIGHT____FOUR____THREE______FOUR____SIX______ONE__.
- CoA + acetate + ATP -> acetyl-CoA + diphosphate + AMP in the cytosol. acetyl-CoA synthetase (AMP-forming), encoded by gp_EGW__ONE____THREE____ZERO____FIVE____EIGHT______FOUR____SIX______ONE__ or gp_EGW__ZERO____SIX____EIGHT____SEVEN____SIX______FOUR____SIX______ONE__ or gp_EGW__ZERO____THREE____TWO____ONE____EIGHT______FOUR____SIX______ONE__ or gp_EGW__ZERO____THREE____TWO____ONE____SEVEN______FOUR____SIX______ONE__ or gp_EGW__ZERO____TWO____SEVEN____SIX____FOUR______FOUR____SIX______ONE__.

Subsystem: ethanol degradation IV